consensus_com (YunliEricHsieh/IMIC): Transport (part 45 of 47)
Organism: an organism or community that the file does not name
9948 reactions and 4651 genes.
The model file names no subsystems; reactions are grouped by the subsystem or pathway that their identifiers have in BiGG, VMH, KEGG or MetaCyc, so a group may be only a fragment of its pathway.

9492. rxn90009_c5
   Lacto-N-biose-e0 [extracellular space] + MNXM3 [cytosol_5] + H2O [cytosol_5] => MNXM1 [cytosol_5] + MNXM9 [cytosol_5] + MNXM40333 [cytosol_5] + MNXM1106995 [cytosol_5]
   Genes: HLX47_RS12810

9493. MNXR134809_c5
   Butyro-betaine [extracellular space] + MNXM3 [cytosol_5] + H2O [cytosol_5] => MNXM1 [cytosol_5] + MNXM9 [cytosol_5] + MNXM40333 [cytosol_5] + MNXM16413 [cytosol_5]
   Genes: HLX47_RS00650 and HLX47_RS00645

9494. MNXR137158_c5
   Gly-Cys [extracellular space] + MNXM3 [cytosol_5] + H2O [cytosol_5] => MNXM1 [cytosol_5] + MNXM9 [cytosol_5] + MNXM40333 [cytosol_5] + MNXM737701 [cytosol_5]
   Genes: HLX47_RS10550 or HLX47_RS10545

9495. MNXR191426_c5
   Fe(III)dicitrate [extracellular space] + MNXM3 [cytosol_5] + H2O [cytosol_5] => MNXM1 [cytosol_5] + MNXM9 [cytosol_5] + MNXM40333 [cytosol_5] + MNXM1107801 [cytosol_5]
   Genes: HLX47_RS01210

9496. MNXR157424_e8
   H2O [cytosol_8] + MNXM3 [cytosol_8] + MNXM1092967 [cytosol_8] => MNXM1092967 [extracellular space] + MNXM1 [cytosol_8] + MNXM9 [cytosol_8] + MNXM40333 [cytosol_8]
   Genes: HLX50_12610

9497. MNXR191426_e8
   Fe(III)dicitrate [extracellular space] + H2O [cytosol_8] + MNXM3 [cytosol_8] => MNXM1 [cytosol_8] + MNXM9 [cytosol_8] + MNXM40333 [cytosol_8] + MNXM1107801 [cytosol_8]
   Genes: HLX50_05050

9498. MNXR99508_e8
   Fe(III)dicitrate [extracellular space] + H2O [cytosol_8] + MNXM3 [cytosol_8] => MNXM1 [cytosol_8] + MNXM9 [cytosol_8] + MNXM40333 [cytosol_8] + 2 MNXM1107753 [cytosol_8] + MNXM726712 [cytosol_8]
   Genes: HLX50_05050 or HLX50_19265 or (HLX50_19600 and HLX50_19605 and HLX50_19610)

9499. MNXR99542_e8
   H2O [cytosol_8] + MNXM3 [cytosol_8] + MNXM883 [cytosol_8] => Enterochelin [extracellular space] + MNXM1 [cytosol_8] + MNXM9 [cytosol_8] + MNXM40333 [cytosol_8]
   Genes: HLX50_19615

9500. MNXR99546_e8
   Fe-enterobactin [extracellular space] + H2O [cytosol_8] + MNXM3 [cytosol_8] => MNXM1 [cytosol_8] + MNXM9 [cytosol_8] + MNXM40333 [cytosol_8] + MNXM730707 [cytosol_8]
   Genes: HLX50_21260 and HLX50_21270

9501. MNXR152159_e8
   Generic ferrioxamine-Fe-III [extracellular space] + H2O [cytosol_8] + MNXM3 [cytosol_8] => MNXM1 [cytosol_8] + MNXM9 [cytosol_8] + MNXM40333 [cytosol_8] + MNXM730514 [cytosol_8]
   Genes: HLX50_05050 or (HLX50_19600 and HLX50_19605 and HLX50_19610)

9502. MNXR99584_e8
   MNXM573 [extracellular space] => MNXM573 [cytosol_8]

9503. MNXR99584_e8_r
   MNXM573 [cytosol_8] => MNXM573 [extracellular space]

9504. MNXR100318_e8
   Glycerol 2-phosphate [extracellular space] + H2O [cytosol_8] + MNXM3 [cytosol_8] => MNXM1 [cytosol_8] + MNXM9 [cytosol_8] + MNXM40333 [cytosol_8] + MNXM2527 [cytosol_8]

9505. MNXR157862_e8
   Gly-Cys [extracellular space] + H2O [cytosol_8] + MNXM3 [cytosol_8] => MNXM9 [cytosol_8] + MNXM40333 [cytosol_8] + MNXM1093058 [cytosol_8]
   Genes: HLX50_15625

9506. MNXR157864_e8
   L glycinylglutamine [extracellular space] + H2O [cytosol_8] + MNXM3 [cytosol_8] => MNXM1 [cytosol_8] + MNXM9 [cytosol_8] + MNXM40333 [cytosol_8] + MNXM1093067 [cytosol_8]
   Genes: HLX50_01620 and HLX50_08500 and HLX50_08505

9507. MNXR157865_e8
   Gly-Gln [extracellular space] + H2O [cytosol_8] + MNXM3 [cytosol_8] => MNXM1 [cytosol_8] + MNXM9 [cytosol_8] + MNXM40333 [cytosol_8] + MNXM1093059 [cytosol_8]
   Genes: HLX50_15625

9508. MNXR157866_e8
   L glycinylglutamate [extracellular space] + H2O [cytosol_8] + MNXM3 [cytosol_8] => MNXM1 [cytosol_8] + MNXM9 [cytosol_8] + MNXM40333 [cytosol_8] + MNXM1093068 [cytosol_8]
   Genes: HLX50_01620 and HLX50_08500 and HLX50_08505

9509. MNXR157867_e8
   Glycine-glycine-glutamine tripeptide [extracellular space] + H2O [cytosol_8] + MNXM3 [cytosol_8] => MNXM1 [cytosol_8] + MNXM9 [cytosol_8] + MNXM40333 [cytosol_8] + MNXM1093069 [cytosol_8]
   Genes: HLX50_15625

9510. MNXR174970_e8
   Glycylglycine [extracellular space] + H2O [cytosol_8] + MNXM3 [cytosol_8] => MNXM1 [cytosol_8] + MNXM9 [cytosol_8] + MNXM40333 [cytosol_8] + MNXM727715 [cytosol_8]
   Genes: HLX50_01620 and HLX50_08500 and HLX50_08505

9511. MNXR157873_e8
   Gly-Leu [extracellular space] + H2O [cytosol_8] + MNXM3 [cytosol_8] => MNXM9 [cytosol_8] + MNXM40333 [cytosol_8] + MNXM1093060 [cytosol_8]
   Genes: HLX50_15625

9512. MNXR157878_e8
   L Glycinylmethionine [extracellular space] + H2O [cytosol_8] + MNXM3 [cytosol_8] => MNXM1 [cytosol_8] + MNXM9 [cytosol_8] + MNXM40333 [cytosol_8] + MNXM1093070 [cytosol_8]
   Genes: HLX50_01620 and HLX50_08500 and HLX50_08505

9513. MNXR157879_e8
   Gly-Met [extracellular space] + H2O [cytosol_8] + MNXM3 [cytosol_8] => MNXM1 [cytosol_8] + MNXM9 [cytosol_8] + MNXM40333 [cytosol_8] + MNXM1093061 [cytosol_8]
   Genes: HLX50_15625

9514. MNXR157882_e8
   Glycylphenylalanine [extracellular space] + H2O [cytosol_8] + MNXM3 [cytosol_8] => MNXM1 [cytosol_8] + MNXM9 [cytosol_8] + MNXM40333 [cytosol_8] + MNXM739788 [cytosol_8]
   Genes: HLX50_01620 and HLX50_08500 and HLX50_08505

9515. MNXR157883_e8
   Gly-Phe [extracellular space] + H2O [cytosol_8] + MNXM3 [cytosol_8] => MNXM9 [cytosol_8] + MNXM40333 [cytosol_8] + MNXM1093062 [cytosol_8]
   Genes: HLX50_15625

9516. MNXR157885_e8
   L glycinylserine [extracellular space] + H2O [cytosol_8] + MNXM3 [cytosol_8] => MNXM1 [cytosol_8] + MNXM9 [cytosol_8] + MNXM40333 [cytosol_8] + MNXM1093071 [cytosol_8]
   Genes: HLX50_01620 and HLX50_08500 and HLX50_08505

9517. MNXR157889_e8
   Gly-Tyr [extracellular space] + H2O [cytosol_8] + MNXM3 [cytosol_8] => MNXM9 [cytosol_8] + MNXM40333 [cytosol_8] + MNXM1093063 [cytosol_8]
   Genes: HLX50_15625

9518. MNXR158201_e8
   L histidinylglycine [extracellular space] + H2O [cytosol_8] + MNXM3 [cytosol_8] => MNXM1 [cytosol_8] + MNXM9 [cytosol_8] + MNXM40333 [cytosol_8] + MNXM1093180 [cytosol_8]
   Genes: HLX50_01620 and HLX50_08500 and HLX50_08505

9519. MNXR158204_e8
   L histidinylhistidine [extracellular space] + H2O [cytosol_8] + MNXM3 [cytosol_8] => MNXM1 [cytosol_8] + MNXM9 [cytosol_8] + MNXM40333 [cytosol_8] + MNXM1093181 [cytosol_8]
   Genes: HLX50_01620 and HLX50_08500 and HLX50_08505

9520. MNXR159169_e8
   Leucylleucine [extracellular space] + H2O [cytosol_8] + MNXM3 [cytosol_8] => MNXM1 [cytosol_8] + MNXM9 [cytosol_8] + MNXM40333 [cytosol_8] + MNXM729832 [cytosol_8]
   Genes: HLX50_01620 and HLX50_08500 and HLX50_08505

9521. MNXR159494_e8
   Lysine-glutamine-glycine tripeptide [extracellular space] + H2O [cytosol_8] + MNXM3 [cytosol_8] => MNXM1 [cytosol_8] + MNXM9 [cytosol_8] + MNXM40333 [cytosol_8] + MNXM1093318 [cytosol_8]
   Genes: HLX50_15625

9522. MNXR189551_e8
   MNXM1106045 [extracellular space] + H2O [cytosol_8] + MNXM3 [cytosol_8] => MNXM1 [cytosol_8] + MNXM9 [cytosol_8] + MNXM40333 [cytosol_8] + MNXM1106045 [cytosol_8]
   Genes: HLX50_10385 or (HLX50_10385 and HLX50_10380)

9523. MNXR138592_e8
   MNXM2245 [extracellular space] + H2O [cytosol_8] + MNXM3 [cytosol_8] => MNXM1 [cytosol_8] + MNXM9 [cytosol_8] + MNXM40333 [cytosol_8] + MNXM2245 [cytosol_8]
   Genes: HLX50_10385 or (HLX50_10385 and HLX50_10380)

9524. MNXR189550_e8
   L Methionine S oxide [extracellular space] + H2O [cytosol_8] + MNXM3 [cytosol_8] => MNXM1 [cytosol_8] + MNXM9 [cytosol_8] + MNXM40333 [cytosol_8] + MNXM1106044 [cytosol_8]
   Genes: HLX50_10385 and HLX50_10380 and HLX50_19685

9525. MNXR101741_e8
   Methanesulfonate [extracellular space] + H2O [cytosol_8] + MNXM3 [cytosol_8] => MNXM1 [cytosol_8] + MNXM9 [cytosol_8] + MNXM40333 [cytosol_8] + MNXM1485 [cytosol_8]
   Genes: HLX50_19010 and HLX50_22210

9526. MNXR159762_e8
   Sodium [extracellular space] + H2O [cytosol_8] + MNXM3 [cytosol_8] => MNXM1 [cytosol_8] + MNXM9 [cytosol_8] + MNXM27 [cytosol_8] + MNXM40333 [cytosol_8]
   Genes: HLX50_09945

9527. MNXR102304_e8
   H2O [cytosol_8] + MNXM3 [cytosol_8] + MNXM90509 [cytosol_8] => 1,2-didodecanoyl-sn-glycerol 3-phosphate [extracellular space] + MNXM1 [cytosol_8] + MNXM9 [cytosol_8] + MNXM40333 [cytosol_8]
   Genes: HLX50_07905 or HLX50_09220 or HLX50_19615

9528. MNXR145876_e8
   H2O [cytosol_8] + MNXM3 [cytosol_8] + MNXM737414 [cytosol_8] => 1,2-ditetradecanoyl-sn-glycerol 3-phosphate [extracellular space] + MNXM1 [cytosol_8] + MNXM9 [cytosol_8] + MNXM40333 [cytosol_8]
   Genes: HLX50_07905 or HLX50_19615

9529. MNXR102306_e8
   H2O [cytosol_8] + MNXM3 [cytosol_8] + MNXM90512 [cytosol_8] => 1,2-ditetradec-7-enoyl-sn-glycerol 3-phosphate [extracellular space] + MNXM1 [cytosol_8] + MNXM9 [cytosol_8] + MNXM40333 [cytosol_8]
   Genes: HLX50_07905 or HLX50_19615

9530. MNXR145879_e8
   H2O [cytosol_8] + MNXM3 [cytosol_8] + MNXM731668 [cytosol_8] => 1,2-dihexadecanoyl-sn-glycerol 3-phosphate [extracellular space] + MNXM1 [cytosol_8] + MNXM9 [cytosol_8] + MNXM40333 [cytosol_8]
   Genes: HLX50_07905 or HLX50_09220 or HLX50_19615

9531. MNXR102308_e8
   H2O [cytosol_8] + MNXM3 [cytosol_8] + MNXM90510 [cytosol_8] => 1,2-dihexadec-9-enoyl-sn-glycerol 3-phosphate [extracellular space] + MNXM1 [cytosol_8] + MNXM9 [cytosol_8] + MNXM40333 [cytosol_8]
   Genes: HLX50_07905 or HLX50_09220 or HLX50_19615

9532. MNXR145880_e8
   H2O [cytosol_8] + MNXM3 [cytosol_8] + MNXM737489 [cytosol_8] => 1,2-dioctadecanoyl-sn-glycerol 3-phosphate [extracellular space] + MNXM1 [cytosol_8] + MNXM9 [cytosol_8] + MNXM40333 [cytosol_8]
   Genes: HLX50_07905 or HLX50_09220 or HLX50_19615

9533. MNXR102310_e8
   H2O [cytosol_8] + MNXM3 [cytosol_8] + MNXM90511 [cytosol_8] => 1,2-dioctadec-11-enoyl-sn-glycerol 3-phosphate [extracellular space] + MNXM1 [cytosol_8] + MNXM9 [cytosol_8] + MNXM40333 [cytosol_8]
   Genes: HLX50_07905 or HLX50_09220 or HLX50_19615

9534. MNXR102441_e8
   H2O [cytosol_8] + MNXM3 [cytosol_8] + MNXM733471 [cytosol_8] => Phosphatidylethanolamine (didodecanoyl, n-C12:0) [extracellular space] + MNXM1 [cytosol_8] + MNXM9 [cytosol_8] + MNXM40333 [cytosol_8]
   Genes: HLX50_07905 or HLX50_09220 or HLX50_19615

9535. MNXR102442_e8
   H2O [cytosol_8] + MNXM3 [cytosol_8] + MNXM733473 [cytosol_8] => Phosphatidylethanolamine (ditetradecanoyl, n-C14:0) [extracellular space] + MNXM1 [cytosol_8] + MNXM9 [cytosol_8] + MNXM40333 [cytosol_8]
   Genes: HLX50_07905 or HLX50_09220 or HLX50_19615

9536. MNXR102443_e8
   H2O [cytosol_8] + MNXM3 [cytosol_8] + MNXM3693 [cytosol_8] => Phosphatidylethanolamine (ditetradec-7-enoyl, n-C14:1) [extracellular space] + MNXM1 [cytosol_8] + MNXM9 [cytosol_8] + MNXM40333 [cytosol_8]
   Genes: HLX50_07905 or HLX50_09220 or HLX50_19615

9537. MNXR102444_e8
   H2O [cytosol_8] + MNXM3 [cytosol_8] + MNXM32178 [cytosol_8] => Phosphatidylethanolamine (dihexadecanoyl, n-C16:0) [extracellular space] + MNXM1 [cytosol_8] + MNXM9 [cytosol_8] + MNXM40333 [cytosol_8]
   Genes: HLX50_07905 or HLX50_09220 or HLX50_19615

9538. MNXR102445_e8
   H2O [cytosol_8] + MNXM3 [cytosol_8] + MNXM739592 [cytosol_8] => Phosphatidylethanolamine (dihexadec-9enoyl, n-C16:1) [extracellular space] + MNXM1 [cytosol_8] + MNXM9 [cytosol_8] + MNXM40333 [cytosol_8]
   Genes: HLX50_07905 or HLX50_09220 or HLX50_19615

9539. MNXR145933_e8
   H2O [cytosol_8] + MNXM3 [cytosol_8] + MNXM733922 [cytosol_8] => Phosphatidylethanolamine (dioctadecanoyl, n-C18:0) [extracellular space] + MNXM1 [cytosol_8] + MNXM9 [cytosol_8] + MNXM40333 [cytosol_8]
   Genes: HLX50_07905 or HLX50_09220 or HLX50_19615

9540. MNXR102459_e8
   H2O [cytosol_8] + MNXM3 [cytosol_8] + MNXM2150 [cytosol_8] => Phosphatidylethanolamine (dioctadec-11-enoyl, n-C18:1) [extracellular space] + MNXM1 [cytosol_8] + MNXM9 [cytosol_8] + MNXM40333 [cytosol_8]
   Genes: HLX50_07905 or HLX50_09220 or HLX50_19615

9541. MNXR160497_e8
   Phenethylamine [extracellular space] + H2O [cytosol_8] + MNXM3 [cytosol_8] => MNXM1 [cytosol_8] + MNXM9 [cytosol_8] + MNXM40333 [cytosol_8] + MNXM660 [cytosol_8]
   Genes: HLX50_17215

9542. MNXR102516_e8
   H2O [cytosol_8] + MNXM3 [cytosol_8] + MNXM1771 [cytosol_8] => Phosphatidylglycerol (didodecanoyl, n-C12:0) [extracellular space] + MNXM1 [cytosol_8] + MNXM9 [cytosol_8] + MNXM40333 [cytosol_8]
   Genes: HLX50_07905 or HLX50_09220 or HLX50_19615

9543. MNXR102517_e8
   H2O [cytosol_8] + MNXM3 [cytosol_8] + MNXM737417 [cytosol_8] => Phosphatidylglycerol (ditetradecanoyl, n-C14:0) [extracellular space] + MNXM1 [cytosol_8] + MNXM9 [cytosol_8] + MNXM40333 [cytosol_8]
   Genes: HLX50_07905 or HLX50_09220 or HLX50_19615

9544. MNXR102518_e8
   H2O [cytosol_8] + MNXM3 [cytosol_8] + MNXM2029 [cytosol_8] => Phosphatidylglycerol (ditetradec-7-enoyl, n-C14:1) [extracellular space] + MNXM1 [cytosol_8] + MNXM9 [cytosol_8] + MNXM40333 [cytosol_8]
   Genes: HLX50_07905 or HLX50_09220 or HLX50_19615

9545. MNXR145954_e8
   H2O [cytosol_8] + MNXM3 [cytosol_8] + MNXM734041 [cytosol_8] => Phosphatidylglycerol (dihexadecanoyl, n-C16:0) [extracellular space] + MNXM1 [cytosol_8] + MNXM9 [cytosol_8] + MNXM40333 [cytosol_8]
   Genes: HLX50_07905 or HLX50_09220 or HLX50_19615

9546. MNXR145956_e8
   H2O [cytosol_8] + MNXM3 [cytosol_8] + MNXM739991 [cytosol_8] => Phosphatidylglycerol (dihexadec-9-enoyl, n-C16:1) [extracellular space] + MNXM1 [cytosol_8] + MNXM9 [cytosol_8] + MNXM40333 [cytosol_8]
   Genes: HLX50_07905 or HLX50_09220 or HLX50_19615

9547. MNXR145958_e8
   H2O [cytosol_8] + MNXM3 [cytosol_8] + MNXM737492 [cytosol_8] => Phosphatidylglycerol (dioctadecanoyl, n-C18:0) [extracellular space] + MNXM1 [cytosol_8] + MNXM9 [cytosol_8] + MNXM40333 [cytosol_8]
   Genes: HLX50_07905 or HLX50_09220 or HLX50_19615

9548. MNXR102524_e8
   H2O [cytosol_8] + MNXM3 [cytosol_8] + MNXM731815 [cytosol_8] => Phosphatidylglycerol (dioctadec-11-enoyl, n-C18:1) [extracellular space] + MNXM1 [cytosol_8] + MNXM9 [cytosol_8] + MNXM40333 [cytosol_8]
   Genes: HLX50_07905 or HLX50_09220 or HLX50_19615

9549. MNXR102550_e8
   H2O [cytosol_8] + MNXM3 [cytosol_8] + MNXM5266 [cytosol_8] => Phosphatidylglycerophosphate (didodecanoyl, n-C12:0) [extracellular space] + MNXM1 [cytosol_8] + MNXM9 [cytosol_8] + MNXM40333 [cytosol_8]
   Genes: HLX50_07905 or HLX50_09220 or HLX50_19615

9550. MNXR102551_e8
   H2O [cytosol_8] + MNXM3 [cytosol_8] + MNXM5272 [cytosol_8] => Phosphatidylglycerophosphate (ditetradecanoyl, n-C14:0) [extracellular space] + MNXM1 [cytosol_8] + MNXM9 [cytosol_8] + MNXM40333 [cytosol_8]
   Genes: HLX50_07905 or HLX50_09220 or HLX50_19615

9551. MNXR102552_e8
   H2O [cytosol_8] + MNXM3 [cytosol_8] + MNXM5271 [cytosol_8] => Phosphatidylglycerophosphate (ditetradec-7-enoyl, n-C14:1) [extracellular space] + MNXM1 [cytosol_8] + MNXM9 [cytosol_8] + MNXM40333 [cytosol_8]
   Genes: HLX50_07905 or HLX50_09220 or HLX50_19615

9552. MNXR145974_e8
   H2O [cytosol_8] + MNXM3 [cytosol_8] + MNXM734044 [cytosol_8] => Phosphatidylglycerophosphate (dihexadecanoyl, n-C16:0) [extracellular space] + MNXM1 [cytosol_8] + MNXM9 [cytosol_8] + MNXM40333 [cytosol_8]
   Genes: HLX50_07905 or HLX50_09220 or HLX50_19615

9553. MNXR145976_e8
   H2O [cytosol_8] + MNXM3 [cytosol_8] + MNXM739994 [cytosol_8] => Phosphatidylglycerophosphate (dihexadec-9-enoyl, n-C16:1) [extracellular space] + MNXM1 [cytosol_8] + MNXM9 [cytosol_8] + MNXM40333 [cytosol_8]
   Genes: HLX50_07905 or HLX50_09220 or HLX50_19615

9554. MNXR145978_e8
   H2O [cytosol_8] + MNXM3 [cytosol_8] + MNXM739997 [cytosol_8] => Phosphatidylglycerophosphate (dioctadecanoyl, n-C18:0) [extracellular space] + MNXM1 [cytosol_8] + MNXM9 [cytosol_8] + MNXM40333 [cytosol_8]
   Genes: HLX50_07905 or HLX50_09220 or HLX50_19615

9555. MNXR102558_e8
   H2O [cytosol_8] + MNXM3 [cytosol_8] + MNXM5269 [cytosol_8] => Phosphatidylglycerophosphate (dioctadec-11-enoyl, n-C18:1) [extracellular space] + MNXM1 [cytosol_8] + MNXM9 [cytosol_8] + MNXM40333 [cytosol_8]
   Genes: HLX50_07905 or HLX50_09220 or HLX50_19615

9556. MNXR102870_e8
   Phosphate [extracellular space] + H2O [cytosol_8] + MNXM3 [cytosol_8] => MNXM1 [cytosol_8] + 2 MNXM9 [cytosol_8] + MNXM40333 [cytosol_8]
   Genes: HLX50_19360 or (HLX50_04750 and HLX50_19360) or (HLX50_19350 and HLX50_19355 and HLX50_19360)

9557. MNXR103111_e8
   Diphosphate [extracellular space] + H2O [cytosol_8] + MNXM3 [cytosol_8] => MNXM1 [cytosol_8] + MNXM11 [cytosol_8] + MNXM9 [cytosol_8] + MNXM40333 [cytosol_8]
   Genes: HLX50_19360

9558. MNXR146130_e8
   L-Prolinylglycine [extracellular space] + H2O [cytosol_8] + MNXM3 [cytosol_8] => MNXM1 [cytosol_8] + MNXM9 [cytosol_8] + MNXM40333 [cytosol_8] + MNXM739962 [cytosol_8]
   Genes: HLX50_08505 or (HLX50_01620 and HLX50_08500 and HLX50_08505)

9559. MNXR146202_e8
   MNXM736788 [extracellular space] => MNXM736788 [cytosol_8]

9560. MNXR146202_e8_r
   MNXM736788 [cytosol_8] => MNXM736788 [extracellular space]

9561. MNXR146208_e8
   H+ [extracellular space] + MNXM736788 [extracellular space] => MNXM1 [cytosol_8] + MNXM736788 [cytosol_8]
   Genes: HLX50_03790

9562. MNXR146202_e12
   MNXM736788 [extracellular space] => MNXM736788 [cytosol_12]

9563. MNXR146202_e12_r
   MNXM736788 [cytosol_12] => MNXM736788 [extracellular space]

9564. MNXR146208_e4
   H+ [extracellular space] + MNXM736788 [extracellular space] => MNXM1 [cytosol_4] + MNXM736788 [cytosol_4]
   Genes: HLX46_RS01525

9565. MNXR104256_e8
   Salmochelin-S4-Fe-III [extracellular space] + H2O [cytosol_8] + MNXM3 [cytosol_8] => MNXM1 [cytosol_8] + MNXM9 [cytosol_8] + MNXM40333 [cytosol_8] + MNXM146231 [cytosol_8]
   Genes: HLX50_21260 and HLX50_21270

9566. MNXR104260_e8
   H2O [cytosol_8] + MNXM3 [cytosol_8] + MNXM145924 [cytosol_8] => Salmochelin-S4 [extracellular space] + MNXM1 [cytosol_8] + MNXM9 [cytosol_8] + MNXM40333 [cytosol_8]
   Genes: HLX50_19615

9567. MNXR162653_e8
   Serine-glutamine-glycine tripeptide [extracellular space] + H2O [cytosol_8] + MNXM3 [cytosol_8] => MNXM1 [cytosol_8] + MNXM9 [cytosol_8] + MNXM40333 [cytosol_8] + MNXM1094117 [cytosol_8]
   Genes: HLX50_15625

9568. MNXR162665_e8
   Siroheme [extracellular space] + H2O [cytosol_8] + MNXM3 [cytosol_8] => MNXM1 [cytosol_8] + MNXM9 [cytosol_8] + MNXM40333 [cytosol_8] + MNXM1104857 [cytosol_8]
   Genes: HLX50_02995 and HLX50_21545

9569. MNXR162683_e8
   H2O [cytosol_8] + MNXM3 [cytosol_8] + MNXM1105063 [cytosol_8] => MNXM1105063 [extracellular space] + MNXM1 [cytosol_8] + MNXM9 [cytosol_8] + MNXM40333 [cytosol_8]
   Genes: HLX50_19265

9570. MNXR162684_e8
   MNXM1093258 [extracellular space] + H2O [cytosol_8] + MNXM3 [cytosol_8] => MNXM1 [cytosol_8] + MNXM9 [cytosol_8] + MNXM40333 [cytosol_8] + MNXM726711 [cytosol_8] + MNXM1094149 [cytosol_8]
   Genes: HLX50_19265

9571. MNXR157121_e8
   MNXM1094149 [cytosol_8] => MNXM1094149 [extracellular space]
   Genes: HLX50_19285

9572. MNXR162685_e8
   MNXM1093257 [extracellular space] + H2O [cytosol_8] + MNXM3 [cytosol_8] => MNXM1 [cytosol_8] + MNXM9 [cytosol_8] + MNXM40333 [cytosol_8] + MNXM726711 [cytosol_8] + MNXM1105063 [cytosol_8]
   Genes: HLX50_19265

9573. MNXR105227_e8
   H+ [extracellular space] + Xanthine [extracellular space] => MNXM1 [cytosol_8] + MNXM174 [cytosol_8]
   Genes: HLX50_05890

9574. MNXR144955_c8
   MNXM738927 [extracellular space] + H2O [cytosol_8] + MNXM3 [cytosol_8] => MNXM1 [cytosol_8] + MNXM9 [cytosol_8] + MNXM40333 [cytosol_8] + MNXM738927 [cytosol_8]
   Genes: HLX50_02670

9575. MNXR188349_c8
   Maltotriose [extracellular space] + H2O [cytosol_8] + MNXM3 [cytosol_8] => MNXM1 [cytosol_8] + MNXM9 [cytosol_8] + MNXM40333 [cytosol_8] + MNXM1104527 [cytosol_8]
   Genes: HLX50_06925 or HLX50_08245 or HLX50_09565

9576. MNXR146188_c8
   H2O [cytosol_8] + MNXM3 [cytosol_8] + MNXM733828 [cytosol_8] => Puromycin-e0 [extracellular space] + MNXM1 [cytosol_8] + MNXM9 [cytosol_8] + MNXM40333 [cytosol_8]
   Genes: HLX50_01355 and HLX50_01890 or HLX50_02385 or HLX50_07905 or HLX50_11315 or HLX50_12010 or HLX50_19615 and HLX50_09220

9577. MNXR100623_c8
   H2O [cytosol_8] + MNXM3 [cytosol_8] + MNXM1562 [cytosol_8] => Hg2+-e0 [extracellular space] + MNXM1 [cytosol_8] + MNXM9 [cytosol_8] + MNXM40333 [cytosol_8]
   Genes: HLX50_07305

9578. MNXR188353_c8
   Maltotetraose [extracellular space] + H2O [cytosol_8] + MNXM3 [cytosol_8] => MNXM1 [cytosol_8] + MNXM9 [cytosol_8] + MNXM40333 [cytosol_8] + MNXM1104617 [cytosol_8]
   Genes: HLX50_08245

9579. MNXR136339_c8
   H2O [cytosol_8] + MNXM3 [cytosol_8] + MNXM19009 [cytosol_8] => Pb-e0 [extracellular space] + MNXM1 [cytosol_8] + MNXM9 [cytosol_8] + MNXM40333 [cytosol_8]
   Genes: HLX50_07305

9580. MNXR145505_c8
   Maltoheptaose [extracellular space] + H2O [cytosol_8] + MNXM3 [cytosol_8] => MNXM1 [cytosol_8] + MNXM9 [cytosol_8] + MNXM40333 [cytosol_8] + MNXM1104130 [cytosol_8]
   Genes: HLX50_08245

9581. MNXR136506_c8
   Maltodextrin-e0 [extracellular space] + H2O [cytosol_8] + MNXM3 [cytosol_8] => MNXM1 [cytosol_8] + MNXM9 [cytosol_8] + MNXM40333 [cytosol_8] + MNXM727746 [cytosol_8]
   Genes: HLX50_08245

9582. rxn90005_c8
   beta-Lactose-e0 [extracellular space] + H2O [cytosol_8] + MNXM3 [cytosol_8] => MNXM1 [cytosol_8] + MNXM9 [cytosol_8] + MNXM40333 [cytosol_8] + MNXM734837 [cytosol_8]
   Genes: HLX50_08245

9583. rxn90009_c8
   Lacto-N-biose-e0 [extracellular space] + H2O [cytosol_8] + MNXM3 [cytosol_8] => MNXM1 [cytosol_8] + MNXM9 [cytosol_8] + MNXM40333 [cytosol_8] + MNXM1106995 [cytosol_8]
   Genes: HLX50_08245

9584. MNXR101487_c8
   L-methionine R-oxide [extracellular space] + H2O [cytosol_8] + MNXM3 [cytosol_8] => MNXM1 [cytosol_8] + MNXM9 [cytosol_8] + MNXM40333 [cytosol_8] + MNXM8825 [cytosol_8]
   Genes: HLX50_11315 and HLX50_04950 and HLX50_10380

9585. MNXR97475_c8
   MNXM15783 [extracellular space] + H2O [cytosol_8] + MNXM3 [cytosol_8] => MNXM1 [cytosol_8] + MNXM9 [cytosol_8] + MNXM40333 [cytosol_8] + MNXM15783 [cytosol_8]
   Genes: HLX50_01610

9586. MNXR97478_c8
   MNXM8264 [extracellular space] + H2O [cytosol_8] + MNXM3 [cytosol_8] => MNXM1 [cytosol_8] + MNXM9 [cytosol_8] + MNXM40333 [cytosol_8] + MNXM8264 [cytosol_8]
   Genes: HLX50_01610

9587. MNXR100620_c8
   MNXM11814 [extracellular space] + H2O [cytosol_8] + MNXM3 [cytosol_8] => MNXM1 [cytosol_8] + MNXM9 [cytosol_8] + MNXM40333 [cytosol_8] + MNXM11814 [cytosol_8]
   Genes: HLX50_19005

9588. MNXR97469_c8
   MNXM55287 [extracellular space] + H2O [cytosol_8] + MNXM3 [cytosol_8] => MNXM1 [cytosol_8] + MNXM9 [cytosol_8] + MNXM40333 [cytosol_8] + MNXM55287 [cytosol_8]
   Genes: HLX50_01610

9589. MNXR97977_c8
   MNXM7343 [extracellular space] + H2O [cytosol_8] + MNXM3 [cytosol_8] => MNXM1 [cytosol_8] + MNXM9 [cytosol_8] + MNXM40333 [cytosol_8] + MNXM7343 [cytosol_8]
   Genes: HLX50_19005

9590. MNXR144822_c8
   MNXM739791 [extracellular space] + H2O [cytosol_8] + MNXM3 [cytosol_8] => MNXM1 [cytosol_8] + MNXM9 [cytosol_8] + MNXM40333 [cytosol_8] + MNXM739791 [cytosol_8]
   Genes: HLX50_01610

9591. MNXR137158_c8
   Gly-Cys [extracellular space] + H2O [cytosol_8] + MNXM3 [cytosol_8] => MNXM1 [cytosol_8] + MNXM9 [cytosol_8] + MNXM40333 [cytosol_8] + MNXM737701 [cytosol_8]
   Genes: HLX50_01610

9592. MNXR97480_c8
   MNXM55276 [extracellular space] + H2O [cytosol_8] + MNXM3 [cytosol_8] => MNXM1 [cytosol_8] + MNXM9 [cytosol_8] + MNXM40333 [cytosol_8] + MNXM55276 [cytosol_8]
   Genes: HLX50_01610

9593. MNXR100880_c8
   MNXM1630 [extracellular space] + H2O [cytosol_8] + MNXM3 [cytosol_8] => MNXM1 [cytosol_8] + MNXM9 [cytosol_8] + MNXM40333 [cytosol_8] + MNXM1630 [cytosol_8]
   Genes: HLX50_19005

9594. MNXR153116_c8
   Butanesulfonate [extracellular space] + H2O [cytosol_8] + MNXM3 [cytosol_8] => MNXM1 [cytosol_8] + MNXM9 [cytosol_8] + MNXM40333 [cytosol_8] + MNXM730561 [cytosol_8]
   Genes: HLX50_19005

9595. MNXR137161_c8
   MNXM740896 [extracellular space] + H2O [cytosol_8] + MNXM3 [cytosol_8] => MNXM1 [cytosol_8] + MNXM9 [cytosol_8] + MNXM40333 [cytosol_8] + MNXM740896 [cytosol_8]
   Genes: HLX50_01610

9596. MNXR153367_c8
   MNXM729872 [extracellular space] + H2O [cytosol_8] + MNXM3 [cytosol_8] => MNXM1 [cytosol_8] + MNXM9 [cytosol_8] + MNXM40333 [cytosol_8] + MNXM729872 [cytosol_8]
   Genes: HLX50_01610

9597. MNXR101033_c8
   MNXM713 [extracellular space] + H2O [cytosol_8] + MNXM3 [cytosol_8] => MNXM1 [cytosol_8] + MNXM9 [cytosol_8] + MNXM40333 [cytosol_8] + MNXM713 [cytosol_8]
   Genes: HLX50_19005

9598. MNXR152139_c8
   MNXM731366 [extracellular space] + H2O [cytosol_8] + MNXM3 [cytosol_8] => MNXM1 [cytosol_8] + MNXM9 [cytosol_8] + MNXM40333 [cytosol_8] + MNXM731366 [cytosol_8]
   Genes: HLX50_01610

9599. MNXR145681_c8
   MNXM734847 [extracellular space] + H2O [cytosol_8] + MNXM3 [cytosol_8] => MNXM1 [cytosol_8] + MNXM9 [cytosol_8] + MNXM40333 [cytosol_8] + MNXM734847 [cytosol_8]
   Genes: HLX50_19005

9600. MNXR104645_c8
   MNXM1949 [extracellular space] + H2O [cytosol_8] + MNXM3 [cytosol_8] => MNXM1 [cytosol_8] + MNXM9 [cytosol_8] + MNXM40333 [cytosol_8] + MNXM1949 [cytosol_8]
   Genes: HLX50_19005

9601. MNXR137159_c8
   MNXM126241 [extracellular space] + H2O [cytosol_8] + MNXM3 [cytosol_8] => MNXM1 [cytosol_8] + MNXM9 [cytosol_8] + MNXM40333 [cytosol_8] + MNXM126241 [cytosol_8]
   Genes: HLX50_01610

9602. MNXR125940_c8
   Vitamin B12 [extracellular space] + H2O [cytosol_8] + MNXM3 [cytosol_8] => MNXM1 [cytosol_8] + MNXM9 [cytosol_8] + MNXM40333 [cytosol_8] + MNXM736797 [cytosol_8]
   Genes: HLX50_05040 and HLX50_02990

9603. MNXR97473_c8
   MNXM40495 [extracellular space] + H2O [cytosol_8] + MNXM3 [cytosol_8] => MNXM1 [cytosol_8] + MNXM9 [cytosol_8] + MNXM40333 [cytosol_8] + MNXM40495 [cytosol_8]
   Genes: HLX50_01610

9604. MNXR127034_c8
   MNXM40496 [extracellular space] + H2O [cytosol_8] + MNXM3 [cytosol_8] => MNXM1 [cytosol_8] + MNXM9 [cytosol_8] + MNXM40333 [cytosol_8] + MNXM40496 [cytosol_8]
   Genes: HLX50_01610

9605. MNXR152879_c8
   Calomide [extracellular space] + H2O [cytosol_8] + MNXM3 [cytosol_8] => MNXM1 [cytosol_8] + MNXM9 [cytosol_8] + MNXM40333 [cytosol_8] + MNXM1104551 [cytosol_8]
   Genes: HLX50_05040 and HLX50_02990

9606. MNXR95648_e12
   MNXM147036 [extracellular space] => MNXM147036 [cytosol_12]

9607. MNXR95648_e12_r
   MNXM147036 [cytosol_12] => MNXM147036 [extracellular space]

9608. MNXR95648_e11
   MNXM147036 [extracellular space] => MNXM147036 [cytosol_11]

9609. MNXR95648_e11_r
   MNXM147036 [cytosol_11] => MNXM147036 [extracellular space]

9610. MNXR96329_e12
   MNXM2757 [cytosol_12] => MNXM2757 [extracellular space]

9611. MNXR96329_e12_r
   MNXM2757 [extracellular space] => MNXM2757 [cytosol_12]

9612. MNXR159494_e12
   Lysine-glutamine-glycine tripeptide [extracellular space] + H2O [cytosol_12] + MNXM3 [cytosol_12] => MNXM1 [cytosol_12] + MNXM40333 [cytosol_12] + MNXM9 [cytosol_12] + MNXM1093318 [cytosol_12]
   Genes: HLV32_RS07060

9613. MNXR188341_e12
   Maltohexaose [extracellular space] + H2O [cytosol_12] + MNXM3 [cytosol_12] => MNXM1 [cytosol_12] + MNXM40333 [cytosol_12] + MNXM9 [cytosol_12] + MNXM1093344 [cytosol_12]
   Genes: HLV32_RS07310

9614. MNXR188349_e12
   Maltotriose [extracellular space] + H2O [cytosol_12] + MNXM3 [cytosol_12] => MNXM1 [cytosol_12] + MNXM40333 [cytosol_12] + MNXM9 [cytosol_12] + MNXM1104527 [cytosol_12]
   Genes: HLV32_RS07310

9615. MNXR189551_e12
   MNXM1106045 [extracellular space] + H2O [cytosol_12] + MNXM3 [cytosol_12] => MNXM1 [cytosol_12] + MNXM40333 [cytosol_12] + MNXM9 [cytosol_12] + MNXM1106045 [cytosol_12]
   Genes: HLV32_RS08490

9616. MNXR138592_e12
   MNXM2245 [extracellular space] + H2O [cytosol_12] + MNXM3 [cytosol_12] => MNXM1 [cytosol_12] + MNXM40333 [cytosol_12] + MNXM9 [cytosol_12] + MNXM2245 [cytosol_12]
   Genes: HLV32_RS08490

9617. MNXR101487_e12
   L-methionine R-oxide [extracellular space] + H2O [cytosol_12] + MNXM3 [cytosol_12] => MNXM1 [cytosol_12] + MNXM40333 [cytosol_12] + MNXM9 [cytosol_12] + MNXM8825 [cytosol_12]
   Genes: HLV32_RS08520 or HLV32_RS08500

9618. MNXR189550_e12
   L Methionine S oxide [extracellular space] + H2O [cytosol_12] + MNXM3 [cytosol_12] => MNXM1 [cytosol_12] + MNXM40333 [cytosol_12] + MNXM9 [cytosol_12] + MNXM1106044 [cytosol_12]
   Genes: HLV32_RS08520 or HLV32_RS08500

9619. MNXR159762_e12
   Sodium [extracellular space] + H2O [cytosol_12] + MNXM3 [cytosol_12] => MNXM1 [cytosol_12] + MNXM40333 [cytosol_12] + MNXM9 [cytosol_12] + MNXM27 [cytosol_12]
   Genes: HLV32_RS08440

9620. MNXR102304_e12
   H2O [cytosol_12] + MNXM3 [cytosol_12] + MNXM90509 [cytosol_12] => 1,2-didodecanoyl-sn-glycerol 3-phosphate [extracellular space] + MNXM1 [cytosol_12] + MNXM40333 [cytosol_12] + MNXM9 [cytosol_12]
   Genes: HLV32_RS00670 or HLV32_RS08445

9621. MNXR145876_e12
   H2O [cytosol_12] + MNXM3 [cytosol_12] + MNXM737414 [cytosol_12] => 1,2-ditetradecanoyl-sn-glycerol 3-phosphate [extracellular space] + MNXM1 [cytosol_12] + MNXM40333 [cytosol_12] + MNXM9 [cytosol_12]
   Genes: HLV32_RS00670 or HLV32_RS08445

9622. MNXR102306_e12
   H2O [cytosol_12] + MNXM3 [cytosol_12] + MNXM90512 [cytosol_12] => 1,2-ditetradec-7-enoyl-sn-glycerol 3-phosphate [extracellular space] + MNXM1 [cytosol_12] + MNXM40333 [cytosol_12] + MNXM9 [cytosol_12]
   Genes: HLV32_RS00670 or HLV32_RS08445

9623. MNXR145879_e12
   H2O [cytosol_12] + MNXM3 [cytosol_12] + MNXM731668 [cytosol_12] => 1,2-dihexadecanoyl-sn-glycerol 3-phosphate [extracellular space] + MNXM1 [cytosol_12] + MNXM40333 [cytosol_12] + MNXM9 [cytosol_12]
   Genes: HLV32_RS00670 or HLV32_RS08445

9624. MNXR102308_e12
   H2O [cytosol_12] + MNXM3 [cytosol_12] + MNXM90510 [cytosol_12] => 1,2-dihexadec-9-enoyl-sn-glycerol 3-phosphate [extracellular space] + MNXM1 [cytosol_12] + MNXM40333 [cytosol_12] + MNXM9 [cytosol_12]
   Genes: HLV32_RS00670 or HLV32_RS08445

9625. MNXR145880_e12
   H2O [cytosol_12] + MNXM3 [cytosol_12] + MNXM737489 [cytosol_12] => 1,2-dioctadecanoyl-sn-glycerol 3-phosphate [extracellular space] + MNXM1 [cytosol_12] + MNXM40333 [cytosol_12] + MNXM9 [cytosol_12]
   Genes: HLV32_RS00670 or HLV32_RS08445

9626. MNXR102310_e12
   H2O [cytosol_12] + MNXM3 [cytosol_12] + MNXM90511 [cytosol_12] => 1,2-dioctadec-11-enoyl-sn-glycerol 3-phosphate [extracellular space] + MNXM1 [cytosol_12] + MNXM40333 [cytosol_12] + MNXM9 [cytosol_12]
   Genes: HLV32_RS00670 or HLV32_RS08445

9627. MNXR102441_e12
   H2O [cytosol_12] + MNXM3 [cytosol_12] + MNXM733471 [cytosol_12] => Phosphatidylethanolamine (didodecanoyl, n-C12:0) [extracellular space] + MNXM1 [cytosol_12] + MNXM40333 [cytosol_12] + MNXM9 [cytosol_12]
   Genes: HLV32_RS00670 or HLV32_RS08445

9628. MNXR102443_e12
   H2O [cytosol_12] + MNXM3 [cytosol_12] + MNXM3693 [cytosol_12] => Phosphatidylethanolamine (ditetradec-7-enoyl, n-C14:1) [extracellular space] + MNXM1 [cytosol_12] + MNXM40333 [cytosol_12] + MNXM9 [cytosol_12]
   Genes: HLV32_RS00670 or HLV32_RS08445

9629. MNXR102445_e12
   H2O [cytosol_12] + MNXM3 [cytosol_12] + MNXM739592 [cytosol_12] => Phosphatidylethanolamine (dihexadec-9enoyl, n-C16:1) [extracellular space] + MNXM1 [cytosol_12] + MNXM40333 [cytosol_12] + MNXM9 [cytosol_12]
   Genes: HLV32_RS00670 or HLV32_RS08445

9630. MNXR102516_e12
   H2O [cytosol_12] + MNXM3 [cytosol_12] + MNXM1771 [cytosol_12] => Phosphatidylglycerol (didodecanoyl, n-C12:0) [extracellular space] + MNXM1 [cytosol_12] + MNXM40333 [cytosol_12] + MNXM9 [cytosol_12]
   Genes: HLV32_RS00670 or HLV32_RS08445

9631. MNXR102517_e12
   H2O [cytosol_12] + MNXM3 [cytosol_12] + MNXM737417 [cytosol_12] => Phosphatidylglycerol (ditetradecanoyl, n-C14:0) [extracellular space] + MNXM1 [cytosol_12] + MNXM40333 [cytosol_12] + MNXM9 [cytosol_12]
   Genes: HLV32_RS00670 or HLV32_RS08445

9632. MNXR102518_e12
   H2O [cytosol_12] + MNXM3 [cytosol_12] + MNXM2029 [cytosol_12] => Phosphatidylglycerol (ditetradec-7-enoyl, n-C14:1) [extracellular space] + MNXM1 [cytosol_12] + MNXM40333 [cytosol_12] + MNXM9 [cytosol_12]
   Genes: HLV32_RS00670 or HLV32_RS08445

9633. MNXR145954_e12
   H2O [cytosol_12] + MNXM3 [cytosol_12] + MNXM734041 [cytosol_12] => Phosphatidylglycerol (dihexadecanoyl, n-C16:0) [extracellular space] + MNXM1 [cytosol_12] + MNXM40333 [cytosol_12] + MNXM9 [cytosol_12]
   Genes: HLV32_RS00670 or HLV32_RS08445

9634. MNXR145956_e12
   H2O [cytosol_12] + MNXM3 [cytosol_12] + MNXM739991 [cytosol_12] => Phosphatidylglycerol (dihexadec-9-enoyl, n-C16:1) [extracellular space] + MNXM1 [cytosol_12] + MNXM40333 [cytosol_12] + MNXM9 [cytosol_12]
   Genes: HLV32_RS00670 or HLV32_RS08445

9635. MNXR145958_e12
   H2O [cytosol_12] + MNXM3 [cytosol_12] + MNXM737492 [cytosol_12] => Phosphatidylglycerol (dioctadecanoyl, n-C18:0) [extracellular space] + MNXM1 [cytosol_12] + MNXM40333 [cytosol_12] + MNXM9 [cytosol_12]
   Genes: HLV32_RS00670 or HLV32_RS08445

9636. MNXR102524_e12
   H2O [cytosol_12] + MNXM3 [cytosol_12] + MNXM731815 [cytosol_12] => Phosphatidylglycerol (dioctadec-11-enoyl, n-C18:1) [extracellular space] + MNXM1 [cytosol_12] + MNXM40333 [cytosol_12] + MNXM9 [cytosol_12]
   Genes: HLV32_RS00670 or HLV32_RS08445

9637. MNXR102550_e12
   H2O [cytosol_12] + MNXM3 [cytosol_12] + MNXM5266 [cytosol_12] => Phosphatidylglycerophosphate (didodecanoyl, n-C12:0) [extracellular space] + MNXM1 [cytosol_12] + MNXM40333 [cytosol_12] + MNXM9 [cytosol_12]
   Genes: HLV32_RS00670 or HLV32_RS08445

9638. MNXR102551_e12
   H2O [cytosol_12] + MNXM3 [cytosol_12] + MNXM5272 [cytosol_12] => Phosphatidylglycerophosphate (ditetradecanoyl, n-C14:0) [extracellular space] + MNXM1 [cytosol_12] + MNXM40333 [cytosol_12] + MNXM9 [cytosol_12]
   Genes: HLV32_RS00670 or HLV32_RS08445

9639. MNXR102552_e12
   H2O [cytosol_12] + MNXM3 [cytosol_12] + MNXM5271 [cytosol_12] => Phosphatidylglycerophosphate (ditetradec-7-enoyl, n-C14:1) [extracellular space] + MNXM1 [cytosol_12] + MNXM40333 [cytosol_12] + MNXM9 [cytosol_12]
   Genes: HLV32_RS00670 or HLV32_RS08445

9640. MNXR145974_e12
   H2O [cytosol_12] + MNXM3 [cytosol_12] + MNXM734044 [cytosol_12] => Phosphatidylglycerophosphate (dihexadecanoyl, n-C16:0) [extracellular space] + MNXM1 [cytosol_12] + MNXM40333 [cytosol_12] + MNXM9 [cytosol_12]
   Genes: HLV32_RS00670 or HLV32_RS08445

9641. MNXR145976_e12
   H2O [cytosol_12] + MNXM3 [cytosol_12] + MNXM739994 [cytosol_12] => Phosphatidylglycerophosphate (dihexadec-9-enoyl, n-C16:1) [extracellular space] + MNXM1 [cytosol_12] + MNXM40333 [cytosol_12] + MNXM9 [cytosol_12]
   Genes: HLV32_RS00670 or HLV32_RS08445

9642. MNXR145978_e12
   H2O [cytosol_12] + MNXM3 [cytosol_12] + MNXM739997 [cytosol_12] => Phosphatidylglycerophosphate (dioctadecanoyl, n-C18:0) [extracellular space] + MNXM1 [cytosol_12] + MNXM40333 [cytosol_12] + MNXM9 [cytosol_12]
   Genes: HLV32_RS00670 or HLV32_RS08445

9643. MNXR102558_e12
   H2O [cytosol_12] + MNXM3 [cytosol_12] + MNXM5269 [cytosol_12] => Phosphatidylglycerophosphate (dioctadec-11-enoyl, n-C18:1) [extracellular space] + MNXM1 [cytosol_12] + MNXM40333 [cytosol_12] + MNXM9 [cytosol_12]
   Genes: HLV32_RS00670 or HLV32_RS08445

9644. MNXR102870_e12
   Phosphate [extracellular space] + H2O [cytosol_12] + MNXM3 [cytosol_12] => MNXM1 [cytosol_12] + MNXM40333 [cytosol_12] + 2 MNXM9 [cytosol_12]
   Genes: HLV32_RS07760 or HLV32_RS07740 or (HLV32_RS07750 and HLV32_RS07755 and HLV32_RS07715 and HLV32_RS07740 and HLV32_RS07745)

9645. MNXR103111_e12
   Diphosphate [extracellular space] + H2O [cytosol_12] + MNXM3 [cytosol_12] => MNXM1 [cytosol_12] + MNXM40333 [cytosol_12] + MNXM9 [cytosol_12] + MNXM11 [cytosol_12]
   Genes: HLV32_RS07750 and HLV32_RS07755 and HLV32_RS07715 and HLV32_RS07740 and HLV32_RS07745

9646. MNXR162342_e12
   Proline-histidine-glutamine tripeptide [extracellular space] + H2O [cytosol_12] + MNXM3 [cytosol_12] => MNXM1 [cytosol_12] + MNXM40333 [cytosol_12] + MNXM9 [cytosol_12] + MNXM1094047 [cytosol_12]
   Genes: HLV32_RS07250 and HLV32_RS07245 and HLV32_RS07255 and HLV32_RS07260 and HLV32_RS11430

9647. MNXR162653_e12
   Serine-glutamine-glycine tripeptide [extracellular space] + H2O [cytosol_12] + MNXM3 [cytosol_12] => MNXM1 [cytosol_12] + MNXM40333 [cytosol_12] + MNXM9 [cytosol_12] + MNXM1094117 [cytosol_12]
   Genes: HLV32_RS07060 or (HLV32_RS07250 and HLV32_RS07245 and HLV32_RS07255 and HLV32_RS07260 and HLV32_RS11430)

9648. MNXR162683_e12
   H2O [cytosol_12] + MNXM3 [cytosol_12] + MNXM1105063 [cytosol_12] => MNXM1105063 [extracellular space] + MNXM1 [cytosol_12] + MNXM40333 [cytosol_12] + MNXM9 [cytosol_12]
   Genes: HLV32_RS11725

9649. MNXR162684_e12
   MNXM1093258 [extracellular space] + H2O [cytosol_12] + MNXM3 [cytosol_12] => MNXM1 [cytosol_12] + MNXM40333 [cytosol_12] + MNXM9 [cytosol_12] + MNXM726711 [cytosol_12] + MNXM1094149 [cytosol_12]
   Genes: HLV32_RS11725

9650. MNXR157121_e12
   MNXM1094149 [cytosol_12] => MNXM1094149 [extracellular space]

9651. MNXR162685_e12
   MNXM1093257 [extracellular space] + H2O [cytosol_12] + MNXM3 [cytosol_12] => MNXM1 [cytosol_12] + MNXM40333 [cytosol_12] + MNXM9 [cytosol_12] + MNXM726711 [cytosol_12] + MNXM1105063 [cytosol_12]
   Genes: HLV32_RS11725

9652. MNXR105227_e12
   H+ [extracellular space] + Xanthine [extracellular space] => MNXM1 [cytosol_12] + MNXM174 [cytosol_12]
   Genes: HLV32_RS10205

9653. MNXR146188_c12
   H2O [cytosol_12] + MNXM3 [cytosol_12] + MNXM733828 [cytosol_12] => Puromycin-e0 [extracellular space] + MNXM1 [cytosol_12] + MNXM40333 [cytosol_12] + MNXM9 [cytosol_12]
   Genes: HLV32_RS00670 or HLV32_RS10710 and HLV32_RS03125 and HLV32_RS04170 or HLV32_RS04165 or HLV32_RS07165 or HLV32_RS07140 or HLV32_RS07135 or HLV32_RS08445 or HLV32_RS08450 or HLV32_RS10705 or HLV32_RS11010 or HLV32_RS11005

9654. MNXR188353_c12
   Maltotetraose [extracellular space] + H2O [cytosol_12] + MNXM3 [cytosol_12] => MNXM1 [cytosol_12] + MNXM40333 [cytosol_12] + MNXM9 [cytosol_12] + MNXM1104617 [cytosol_12]
   Genes: HLV32_RS07310

9655. MNXR136339_c12
   H2O [cytosol_12] + MNXM3 [cytosol_12] + MNXM19009 [cytosol_12] => Pb-e0 [extracellular space] + MNXM1 [cytosol_12] + MNXM40333 [cytosol_12] + MNXM9 [cytosol_12]
   Genes: HLV32_RS05320 or HLV32_RS08260

9656. MNXR145505_c12
   Maltoheptaose [extracellular space] + H2O [cytosol_12] + MNXM3 [cytosol_12] => MNXM1 [cytosol_12] + MNXM40333 [cytosol_12] + MNXM9 [cytosol_12] + MNXM1104130 [cytosol_12]
   Genes: HLV32_RS07310